Lactobacillus plantarum strain MF1298 (Tjmoutinho/Lactobacillus): Arginine and proline metabolism
Organism: Lactiplantibacillus plantarum
21 reactions and 18 genes.
The model file names no subsystems; reactions are grouped by the subsystem or pathway that their identifiers have in BiGG, VMH, KEGG or MetaCyc, so a group may be only a fragment of its pathway.

1. Creatinine iminohydrolase (rxn02090_c), EC 3.5.4.1, 3.5.4.21
   H2O + H+ + Creatinine <-> NH3 + N-Methylhydantoin  (cytosol)
   Genes: 1590_._323_._peg_._1215

2. 1-Pyrroline-4-hydroxy-2-carboxylate aminohydrolase (decyclizing) (rxn01635_c), EC 3.5.4.22
   NH3 + 2,5-Dioxopentanoate -> H2O + H+ + 1-Pyrroline-4-hydroxy-2-carboxylate  (cytosol)
   Genes: 1590_._323_._peg_._1213

3. gamma-glutamyl-gamma aminobutyric acid dehydrogenase (rxn05127_c), EC 1.2.1.-
   H2O + NADP + gamma-glutamyl-gamma-butyraldehyde -> NADPH + 2 H+ + gamma-Glutamyl-GABA  (cytosol)
   Genes: 1590_._323_._peg_._2158

4. N2-Acetyl-L-ornithine:2-oxoglutarate aminotransferase (rxn01637_c), EC 2.6.1.11
   2-Oxoglutarate + N-Acetylornithine <-> L-Glutamate + 2-Acetamido-5-oxopentanoate  (cytosol)
   Genes: 1590_._323_._peg_._450

5. ATP:L-glutamate 5-phosphotransferase (rxn00179_c), EC 2.7.2.11
   ATP + L-Glutamate <-> ADP + L-Glutamyl 5-phosphate  (cytosol)
   Genes: 1590_._323_._peg_._14

6. L-glutamate-5-semialdehyde:NADP+ 5-oxidoreductase (phosphorylating) (rxn02373_c), EC 1.2.1.41
   NADPH + H+ + L-Glutamyl 5-phosphate -> NADP + Phosphate + L-Glutamate5-semialdehyde  (cytosol)
   Genes: 1590_._323_._peg_._15

7. L-glutamate 5-semialdehyde dehydratase (spontaneous) (rxn02374_c)
   L-Glutamate5-semialdehyde -> H2O + H+ + 1-Pyrroline-5-carboxylate  (cytosol)

8. L-Proline:NADP+ 5-oxidoreductase (rxn00931_c), EC 1.5.1.2
   NADP + L-Proline <-> NADPH + 2 H+ + 1-Pyrroline-5-carboxylate  (cytosol)
   Genes: 1590_._323_._peg_._480

9. L-Proline:NAD+ 5-oxidoreductase (rxn00929_c), EC 1.5.1.2
   NAD + L-Proline <-> NADH + 2 H+ + 1-Pyrroline-5-carboxylate  (cytosol)
   Genes: 1590_._323_._peg_._480

10. Acetyl-CoA:L-glutamate N-acetyltransferase (rxn00192_c), EC 2.3.1.1
   Acetyl-CoA + L-Glutamate -> CoA + H+ + N-Acetyl-L-glutamate  (cytosol)
   Genes: 1590_._323_._peg_._448

11. N2-Acetyl-L-ornithine:L-glutamate N-acetyltransferase (rxn01636_c), EC 2.3.1.35
   L-Glutamate + N-Acetylornithine <-> Ornithine + N-Acetyl-L-glutamate  (cytosol)
   Genes: 1590_._323_._peg_._448

12. L-ornithine carboxy-lyase (putrescine-forming) (rxn00470_c), EC 4.1.1.17
   Ornithine + H+ -> CO2 + Putrescine  (cytosol)
   Genes: 1590_._323_._peg_._1430

13. L-Arginine:4-aminobutanoate amidinotransferase (rxn01461_c), EC 2.1.4.1
   L-Arginine + GABA <-> Ornithine + 4-Guanidinobutanoate  (cytosol)
   Genes: 1590_._323_._peg_._2182 or 1590_._323_._peg_._3032

14. Carbamoyl-phosphate:L-ornithine carbamoyltransferase (rxn01019_c), EC 2.1.3.3
   Ornithine + Carbamoylphosphate -> Phosphate + H+ + Citrulline  (cytosol)
   Genes: 1590_._323_._peg_._451

15. ATP:N-acetyl-L-glutamate 5-phosphotransferase (rxn01917_c), EC 2.7.2.8
   ATP + N-Acetyl-L-glutamate <-> ADP + n-acetylglutamyl-phosphate  (cytosol)
   Genes: 1590_._323_._peg_._449 or 1590_._323_._peg_._449

16. N-acetyl-L-glutamate-5-semialdehyde:NADP+ 5-oxidoreductase (phosphrylating) (rxn02465_c), EC 1.2.1.38
   NADPH + H+ + n-acetylglutamyl-phosphate -> NADP + Phosphate + 2-Acetamido-5-oxopentanoate  (cytosol)
   Genes: 1590_._323_._peg_._447

17. 4-Guanidinobutanamide amidohydrolase (rxn02275_c), EC 3.5.1.4
   H2O + 4-Guanidinobutanamide -> NH3 + 4-Guanidinobutanoate  (cytosol)
   Genes: 1590_._323_._peg_._376

18. carbamoyl-phosphate:N2-acetyl-L-ornithine carbamoyltransferase (rxn05012_c), EC 2.1.3.9
   Carbamoylphosphate + N-Acetylornithine -> Phosphate + H+ + N-Acetyl-L-citrulline  (cytosol)
   Genes: 1590_._323_._peg_._3033 or 1590_._323_._peg_._876

19. 4-Aminobutyraldehyde:NAD+ oxidoreductase (rxn01459_c), EC 1.2.1.3
   H2O + NADP + 4-Aminobutanal -> NADPH + 2 H+ + GABA  (cytosol)
   Genes: 1590_._323_._peg_._42

20. 4-aminobutanal:NAD+ 1-oxidoreductase (rxn01851_c), EC 1.2.1.-, 1.2.1.19, 1.2.1.3
   H2O + NAD + 4-Aminobutanal -> NADH + 2 H+ + GABA  (cytosol)
   Genes: 1590_._323_._peg_._42 or 1590_._323_._peg_._2158

21. rxn05126 (rxn05126_c), EC 1.2.1.-
   H2O + NAD + gamma-glutamyl-gamma-butyraldehyde -> NADH + 2 H+ + gamma-Glutamyl-GABA  (cytosol)
   Genes: 1590_._323_._peg_._2158